workspaceWorkingMsiModel25Aug (franciscozorrilla/Chalmers-iGEM2018): Biomass synthesis
Organism: an organism or community that the file does not name
7 reactions.

reaction | equation | compartment | EC | gene rule | PMID
r48: Biomass(Protein) | 0.492 L-Alanine + 0.268 L-Arginine + 0.433 L-Asparagine + 0.446 L-Aspartate + 39.94 ATP + 0.048 L-Cysteine + 0.318 L-Glutamine + 0.497 L-Glutamate + 0.462 Glycine + 0.178 L-Histidine + 0.658 L-Isoleucine + 0.699 L-Leucine + 0.576 L-Lysine + 0.202 L-Methionine + 0.343 L-Phenylalanine + 0.246 L-Proline + 0.469 L-Serine + 0.443 L-Threonine + 0.057 L-Tryptophan + 0.298 L-Tyrosine + 0.514 L-Valine => 39.94 ADP + 39.94 Phosphate + Protein | system | - | - | -
r55: Biomass and Maintenance | 20 ATP + 20 H2O + 0.4 Protein + 0.031 DNA + 0.12 RNA + 0.07 Lipid + 0.24 Cellwall + 0.14 Pool => 20 ADP + 20 Phosphate + Biomassere | system | - | - | -
r49: Biomass(DNA) | 4.39 ATP + 0.676 dATP + 0.33 dCTP + 0.33 dGTP + 0.676 dTTP => 4.39 ADP + 4.39 Phosphate + DNA | system | - | - | -
r50: Biomass(RNA) | 1.756 ATP + 0.496 CTP + 0.496 GTP + 0.496 UTP => 1.25 ADP + 1.25 Phosphate + RNA | system | - | - | -
r51: Biomass(lipid) | 0.4588 Phosphatidylglycerol + 1,2-Dihexadecanoyl-sn-glycerol + 0.0574 cardiolipin => Lipid | system | - | - | -
r52: Biomass(Cell wall) | 0.363 Crosslinked peptideglycan => Cellwall | system | - | - | -
r53: Biomass(pool) | 0.1161 L-Alanine + 0.0288 L-Arginine + 0.5959 L-Aspartate + 0.0008 ATP + 0.0086 L-Glutamine + 0.5256 L-Glutamate + 0.0398 Glycine + 0.0169 L-Histidine + 0.0481 L-Isoleucine + 0.0222 L-Leucine + 0.0405 L-Lysine + 0.0222 L-Methionine + 0.0043 L-Phenylalanine + 0.9947 Phosphate + 0.1293 L-Proline + 0.0756 L-Serine + 0.0156 L-Threonine + 0.0017 L-Tryptophan + 0.0162 L-Valine => Pool | system | - | - | -